AGORA2 Escherichia coli 042: Fluorobenzoate degradation
Organism: Escherichia coli 042
3 reactions and 1 gene.

1. 3-fluorocyclohexadiene-cis,cis-1,2-diol-1-carboxylate:NAD+oxidoreductase (decarboxylating)
   3-Fluorocyclohexadiene-cis,cis-1,2-diol-1-carboxylate + NAD+ -> 3-Fluorocatechol + CO2 + NADH  (cytosol)
   Genes: WP_000347637.1

2. 4-fluorocyclohexadiene-cis,cis-1,2-diol-1-carboxylate:NAD+oxidoreductase (decarboxylating)
   4-Fluorocyclohexadiene-cis,cis-1,2-diol-1-carboxylate + NAD+ <-> 4-Fluorocatechol + CO2 + NADH  (cytosol)
   Genes: WP_000347637.1

3. 5-Fluorocyclohexadiene-cis,cis-1,2-diol-1-carboxylate:NAD+oxidoreductase (decarboxylating)
   5-Fluorocyclohexadiene-cis,cis-1,2-diol-1-carboxylate + NAD+ <-> 4-Fluorocatechol + CO2 + NADH  (cytosol)
   Genes: WP_000347637.1